Pyrimidine metabolism in an organism or community that the file does not name
Subsystem of E3M17 (sirno/niche_expansion_data), a genome-scale metabolic model of an organism or community that the file does not name. It holds 3 reactions and 2 genes.
The model file names no subsystems; reactions are grouped by the subsystem or pathway that their identifiers have in BiGG, VMH, KEGG or MetaCyc, so a group may be only a fragment of its pathway.

reaction | equation | compartment | EC | gene rule | PMID
DCTPD2: DCTP deaminase | CTP + H+ + H2O → Ammonium + UTP | cytosol | 3.5.4.13 | SEED_fig_6666666_289144_peg_711 | -
NTP7: Nucleoside-triphosphatase (UTP) | H2O + UTP → H+ + Phosphate + UDP | cytosol | 3.6.1.5 | SEED_fig_6666666_289144_peg_3403 | -
PYK5: Pyruvate kinase(5) | H+ + IDP + Phosphoenolpyruvate → ITP + Pyruvate | cytosol | 2.7.1.40 | - | -

Genes: SEED_fig_6666666_289144_peg_711, SEED_fig_6666666_289144_peg_3403